Path2Models BMID000000141803: Butanoate metabolism
Organism: Sulcia muelleri (strain CARI)
5 reactions and 9 genes.
The model assigns no subsystems; reactions are grouped by the KEGG pathway of their KEGG reaction, so a group may be only a fragment of its pathway. Arrows are two-way because the pipeline did not curate directions.

1. butanal:NADP+ oxidoreductase (CoA-acylating) (MNXR6304_i), EC 1.2.1.10, 1.2.1.57
   H(+) + butanoyl-CoA + NADPH <=> butanal + CoA + NADP(+)  (intracellular)

2. R03545 (MNXR5472_i), EC 1.1.1.-
   H(+) + butanal + NADPH <=> butan-1-ol + NADP(+)  (intracellular)

3. pyruvate:pyruvate acetaldehydetransferase (decarboxylating) (MNXR392_i), EC 2.2.1.6, 4.1.3.18
   H(+) + 2 pyruvate <=> CO(2) + 2-acetyllactate  (intracellular)
   Genes: SMCARI_286 or SMCARI_287 or MetaCyc_GH8S_286_MONOMER or MetaCyc_GH8S_287_MONOMER

4. pyruvate:ferredoxin 2-oxidoreductase (CoA-acetylating) (MNXR56605_i), EC 1.2.7.-, 1.2.7.1
   H(+) + CO(2) + reduced ferredoxin + acetyl-CoA(4-) <=> CoA + oxidized ferredoxin + pyruvate  (intracellular)
   Genes: SMCARI_120 or SMCARI_198 or SMCARI_229 or SMCARI_275 or SMCARI_276

5. Acetyl-CoA:formate C-acetyltransferase (MNXR4175_i), EC 1.97.1.4, 2.3.1.54
   CoA + pyruvate <=> acetyl-CoA(4-) + formate  (intracellular)
   Genes: SMCARI_120 or SMCARI_198 or SMCARI_229 or SMCARI_275 or SMCARI_276

Genes: SMCARI_286, SMCARI_287, MetaCyc_GH8S_286_MONOMER, MetaCyc_GH8S_287_MONOMER, SMCARI_120, SMCARI_198, SMCARI_229, SMCARI_275, SMCARI_276